Phenylalanine, tyrosine and tryptophan biosynthesis in Vibrio ezurae
Subsystem of 252583.6 (emmamglass/ProbioticsAndWomensHealth), a genome-scale metabolic model of Vibrio ezurae. It holds 19 reactions and 31 genes.
The model file names no subsystems; reactions are grouped by the subsystem or pathway that their identifiers have in BiGG, VMH, KEGG or MetaCyc, so a group may be only a fragment of its pathway.
Identifiers like mgy:MGMSRv2__1238 are KEGG genes, often of other species, which seem to stand in for this genome's matching genes.

- Pretyrosine + H+ => CO2 + L-Phenylalanine + H2O in the cytosol. L-Arogenate hydro-lyase (decarboxylating) (EC 4.2.1.51, 4.2.1.91), encoded by mgy:MGMSRv2__1238 or vbr:A6E01_02435 or aaa:Acav_2744 or vga:BSQ33_20590 or pfz:AV641_12280 or pib:BBD41_10825 or bvi:Bcep1808_0119 or bjp:RN69_24970 or bop:AXW83_19590 or lbq:CKQ53_02205 or vbr:A6E01_00125.
- Oxaloacetate + Pretyrosine <=> L-Aspartate + Prephenate in the cytosol. L-arogenate:2-oxoglutarate aminotransferase (EC 2.6.1.57, 2.6.1.78), encoded by vbr:A6E01_07015.
- Prephenate + H+ => Phenylpyruvate + H2O + CO2 in the cytosol. Prephenate Dehydratase (EC 4.2.1.51, 4.2.1.91), encoded by mgy:MGMSRv2__1238 or vbr:A6E01_02435 or aaa:Acav_2744 or vga:BSQ33_20590 or pfz:AV641_12280 or pib:BBD41_10825 or bvi:Bcep1808_0119 or bjp:RN69_24970 or bop:AXW83_19590 or lbq:CKQ53_02205 or vbr:A6E01_00125.
- NAD + Prephenate => NADH + CO2 + p-hydroxyphenylpyruvate in the cytosol. Prephenate Dehydrogenase (EC 1.3.1.12), encoded by vbr:A6E01_02410.
- H2O + Phosphoenolpyruvate + D-Erythrose4-phosphate => DAHP + Phosphate in the cytosol. Dahpsyn-Rxn.N (EC 2.5.1.54, 4.1.2.15), encoded by vbr:A6E01_13200 or vbr:A6E01_06695 or vbr:A6E01_02405.
- DAHP => 5-Dehydroquinate + Phosphate in the cytosol. 3-Dehydroquinate-Synthase-Rxn.D (EC 4.2.3.4), encoded by vbr:A6E01_01095.
- 5-Dehydroquinate <=> 3-Dehydroshikimate + H2O in the cytosol. 3-DEHYDROQUINATE-DEHYDRATASE-RXN (EC 4.2.1.10), encoded by puv:PUV_21100 or vbr:A6E01_12225.
- NADP + Shikimate <=> NADPH + H+ + 3-Dehydroshikimate in the cytosol. Shikimate 5-Dehydrogenase (EC 1.1.1.25, 1.1.1.282), encoded by puv:PUV_21100 or vbr:A6E01_00260.
- Shikimate + ATP <=> ADP + H+ + 3-phosphoshikimate in the cytosol. ATP:shikimate 3-phosphotransferase (EC 2.7.1.71), encoded by vbr:A6E01_01090 or cbn:CbC4_2356.
- 3-phosphoshikimate + Phosphoenolpyruvate => 5-O--1-Carboxyvinyl-3-phosphoshikimate + Phosphate in the cytosol. 3-Phosphoshikimate 1-Carboxyvinyltransferase (EC 2.5.1.19), encoded by vbr:A6E01_05235.
- 5-O--1-Carboxyvinyl-3-phosphoshikimate => Phosphate + Chorismate in the cytosol. Chorismate Synthase (EC 4.2.3.5), encoded by vbr:A6E01_08540.
- L-Glutamine + Chorismate => L-Glutamate + Anthranilate + Pyruvate + H+ in the cytosol. ANS (EC 4.1.3.27), encoded by vbr:A6E01_05645 or vbr:A6E01_05640.
- Anthranilate + PRPP => PPi + H+ + N-5-phosphoribosyl-anthranilate in the cytosol. ANPRT (EC 2.4.2.18), encoded by daa:AKL17_1428 or vbr:A6E01_05635.
- N-5-phosphoribosyl-anthranilate <=> 1-(2-carboxyphenylamino)-1-deoxyribulose 5-phosphate in the cytosol. Pra Isomerase (EC 5.3.1.24), encoded by vbr:A6E01_05630.
- 1-(2-carboxyphenylamino)-1-deoxyribulose 5-phosphate + H+ => Indoleglycerol phosphate + H2O + CO2 in the cytosol. 1-(2-Carboxyphenylamino)-1-deoxy-D-ribulose-5-phosphate (EC 4.1.1.48), encoded by vbr:A6E01_05630.
- Indoleglycerol phosphate <=> indol + Glyceraldehyde3-phosphate in the cytosol. (1S,2R)-1-C-(Indol-3-Yl)Glycerol 3-Phosphate D-Glyceraldehyde-3-Phosphate-Lyase (EC 4.1.2.8, 4.2.1.20), encoded by vbr:A6E01_05620 or vbr:A6E01_05625.
- L-Serine + indol => L-Tryptophan + H2O in the cytosol. L-Serine hydro-lyase (adding indoleglycerol-phosphate) (EC 4.2.1.122, 4.2.1.20), encoded by vbr:A6E01_05620 or vbr:A6E01_05625.
- NH3 + Chorismate => H2O + Pyruvate + H+ + Anthranilate in the cytosol. Chorismate Pyruvate-Lyase (Amino-Accepting; Anthranilate-Forming) (EC 4.1.3.27), encoded by vbr:A6E01_05645 or vbr:A6E01_05640.
- Chorismate => Prephenate in the cytosol. Chorismate Mutase (EC 5.4.99.5), encoded by vbr:A6E01_02435 or vbr:A6E01_02410.

Genes: mgy:MGMSRv2__1238, vbr:A6E01_02435, aaa:Acav_2744, vga:BSQ33_20590, pfz:AV641_12280, pib:BBD41_10825, bvi:Bcep1808_0119, bjp:RN69_24970, bop:AXW83_19590, lbq:CKQ53_02205, vbr:A6E01_00125, vbr:A6E01_05645, vbr:A6E01_05640, vbr:A6E01_02410, vbr:A6E01_05630, vbr:A6E01_07015, vbr:A6E01_05620, vbr:A6E01_05625, vbr:A6E01_13200, vbr:A6E01_06695, vbr:A6E01_02405, vbr:A6E01_05235, daa:AKL17_1428, vbr:A6E01_05635, vbr:A6E01_01095, vbr:A6E01_01090, cbn:CbC4_2356, puv:PUV_21100, vbr:A6E01_12225, vbr:A6E01_00260, vbr:A6E01_08540